purine nucleobases degradation I (anaerobic) in an organism or community that the file does not name
Subsystem of C_beijerinckii_791 (DriesClose/Validation-PaRMMoSaHN), a genome-scale metabolic model of an organism or community that the file does not name. It holds 5 reactions and 7 genes.

1. ATP:acetate phosphotransferase (rxn00225_c0), EC 2.7.2.1
   ATP + Acetate <-> ADP + Acetylphosphate  (cytosol)
   Genes: HFBJIN_06555
   KEGG R00315; MetaNetX MNXR95269

2. Guanine aminohydrolase (rxn01225_c0), EC 3.5.4.3
   H2O + H+ + Guanine -> NH3 + XAN  (cytosol)
   Genes: HFBJIN_10265
   KEGG R01676; MetaNetX MNXR100464

3. hypoxanthine:NAD+ oxidoreductase (rxn01297_c0), EC 1.17.1.4
   H2O + NAD + HYXN <-> H+ + NADH + XAN  (cytosol)
   Genes: HFBJIN_10310 or HFBJIN_10320 or HFBJIN_10325
   KEGG R01768; MetaNetX MNXR100747

4. 5-Formiminotetrahydrofolate ammonia-lyase (cyclizing) (rxn01654_c0), EC 4.3.1.4
   2 H+ + 5-Formiminotetrahydrofolate -> NH3 + 5-10-Methenyltetrahydrofolate  (cytosol)
   Genes: HFBJIN_05390
   KEGG R02302; MetaNetX MNXR99667

5. 5,10-Methenyltetrahydrofolate 5-hydrolase(decyclizing) (rxn01211_c0), EC 3.5.4.9
   H2O + 5-10-Methenyltetrahydrofolate <-> H+ + 10-Formyltetrahydrofolate  (cytosol)
   Genes: HFBJIN_08775
   KEGG R01655; MetaNetX MNXR101748